Pathway: Metabolic pathways - Pelosinus sp. UFO1 (part 3 of 7)
KEGG pathway puf01100
Organism: Pelosinus sp. UFO1 (Prokaryotes > Bacteria > other Bacillota > Pelosinus)
Projected from a reference pathway through KEGG orthologs, so not all of it need apply to this organism.

Thiamine salvage pathway, HMP/HET => TMP (module M00899, complete in this genome)
Step 1: 5-(2-Hydroxyethyl)-4-methylthiazole <=> 4-Methyl-5-(2-phosphooxyethyl)thiazole. ATP + 5-(2-Hydroxyethyl)-4-methylthiazole <=> ADP + 4-Methyl-5-(2-phosphooxyethyl)thiazole (R04448, EC 2.7.1.50). Catalysed by hydroxyethylthiazole kinase: UFO1_3218, UFO1_3644.
Step 2: New starting compound: 4-Amino-5-hydroxymethyl-2-methylpyrimidine <=> 4-Amino-2-methyl-5-(phosphooxymethyl)pyrimidine. ATP + 4-Amino-5-hydroxymethyl-2-methylpyrimidine <=> ADP + 4-Amino-2-methyl-5-(phosphooxymethyl)pyrimidine (R03471, EC 2.7.1.49). Catalysed by hydroxymethylpyrimidine/phosphomethylpyrimidine kinase: UFO1_3220.
Step 3: 4-Amino-2-methyl-5-(phosphooxymethyl)pyrimidine <=> 4-Amino-5-hydroxymethyl-2-methylpyrimidine diphosphate. ATP + 4-Amino-2-methyl-5-(phosphooxymethyl)pyrimidine <=> ADP + 4-Amino-5-hydroxymethyl-2-methylpyrimidine diphosphate (R04509, EC 2.7.4.7). Catalysed by hydroxymethylpyrimidine/phosphomethylpyrimidine kinase: UFO1_3220.
Step 4: 4-Amino-5-hydroxymethyl-2-methylpyrimidine diphosphate + 4-Methyl-5-(2-phosphooxyethyl)thiazole <=> Thiamin monophosphate. 4-Amino-5-hydroxymethyl-2-methylpyrimidine diphosphate + 4-Methyl-5-(2-phosphooxyethyl)thiazole <=> Diphosphate + Thiamin monophosphate (R03223, EC 2.5.1.3). Catalysed by thiamine-phosphate pyrophosphorylase: UFO1_1306, UFO1_3217.

Serine biosynthesis, glycerate-3P => serine (module M00020, complete in this genome)
Step 1: 3-Phospho-D-glycerate <=> 3-Phosphonooxypyruvate. 3-Phospho-D-glycerate + NAD+ <=> 3-Phosphonooxypyruvate + NADH + H+ (R01513, EC 1.1.1.95). Catalysed by D-3-phosphoglycerate dehydrogenase / 2-oxoglutarate reductase: UFO1_3736, UFO1_4366.
Step 2: 3-Phosphonooxypyruvate <=> O-Phospho-L-serine. O-Phospho-L-serine + 2-Oxoglutarate <=> 3-Phosphonooxypyruvate + L-Glutamate (R04173, EC 2.6.1.52). Catalysed by phosphoserine aminotransferase: UFO1_4364.
Step 3: O-Phospho-L-serine <=> L-Serine. O-Phospho-L-serine + H2O <=> L-Serine + Orthophosphate (R00582, EC 3.1.3.3). Catalysed by phosphoserine phosphatase: UFO1_2206.

C10-C20 isoprenoid biosynthesis, bacteria (module M00364, complete in this genome)
Step 1: Dimethylallyl diphosphate + Isopentenyl diphosphate <=> Geranyl diphosphate. Dimethylallyl diphosphate + Isopentenyl diphosphate <=> Diphosphate + Geranyl diphosphate (R01658, EC 2.5.1.1). Catalysed by geranylgeranyl diphosphate synthase, type II: UFO1_1957.
Step 2: Geranyl diphosphate + Isopentenyl diphosphate <=> trans,trans-Farnesyl diphosphate. Geranyl diphosphate + Isopentenyl diphosphate <=> Diphosphate + trans,trans-Farnesyl diphosphate (R02003, EC 2.5.1.10). Catalysed by geranylgeranyl diphosphate synthase, type II: UFO1_1957.
Step 3: trans,trans-Farnesyl diphosphate + Isopentenyl diphosphate <=> Geranylgeranyl diphosphate. trans,trans-Farnesyl diphosphate + Isopentenyl diphosphate <=> Diphosphate + Geranylgeranyl diphosphate (R02061, EC 2.5.1.29). Catalysed by geranylgeranyl diphosphate synthase, type II: UFO1_1957.

Proline biosynthesis, glutamate => proline (module M00015, complete in this genome)
Step 1: L-Glutamate <=> L-Glutamyl 5-phosphate. ATP + L-Glutamate <=> ADP + L-Glutamyl 5-phosphate (R00239, EC 2.7.2.11). Catalysed by glutamate 5-kinase: UFO1_2925.
Step 2: L-Glutamyl 5-phosphate <=> L-Glutamate 5-semialdehyde. L-Glutamate 5-semialdehyde + Orthophosphate + NADP+ <=> L-Glutamyl 5-phosphate + NADPH + H+ (R03313, EC 1.2.1.41). Catalysed by glutamate-5-semialdehyde dehydrogenase: UFO1_2924.
Step 3: L-Glutamate 5-semialdehyde <=> (S)-1-Pyrroline-5-carboxylate. L-Glutamate 5-semialdehyde <=> (S)-1-Pyrroline-5-carboxylate + H2O (R03314). Non-enzymatic.
Step 4: (S)-1-Pyrroline-5-carboxylate <=> L-Proline. L-Proline + NADP+ <=> (S)-1-Pyrroline-5-carboxylate + NADPH + H+ (R01251, EC 1.5.1.2). Catalysed by pyrroline-5-carboxylate reductase: UFO1_2415.

Dissimilatory nitrate reduction, nitrate => ammonia (module M00530, complete in this genome)
Step 1: Nitrate <=> Nitrite. Nitrite + Acceptor + H2O <=> Nitrate + Reduced acceptor (R00798, EC 1.7.99.-). Catalysed by nitrate reductase / nitrite oxidoreductase, alpha subunit: UFO1_1541; nitrate reductase / nitrite oxidoreductase, beta subunit: UFO1_1542; nitrate reductase gamma subunit: UFO1_1544. Alternatively: Nitrate + Hydroquinone <=> Nitrite + Quinone + H2O (R09497, EC 1.7.5.1). Catalysed by nitrate reductase / nitrite oxidoreductase, alpha subunit: UFO1_1541; nitrate reductase / nitrite oxidoreductase, beta subunit: UFO1_1542; nitrate reductase gamma subunit: UFO1_1544.
Step 2: Nitrite <=> Ammonia. Ammonia + 2 H2O + 6 Ferricytochrome c <=> Nitrite + 6 Ferrocytochrome c + 6 H+ (R05712, EC 1.7.2.2). Catalysed by nitrite reductase (cytochrome c-552): UFO1_4041; cytochrome c nitrite reductase small subunit: UFO1_4042.

Phosphatidylethanolamine (PE) biosynthesis, PA => PS => PE (module M00093, complete in this genome)
Step 1: Phosphatidate <=> CDP-diacylglycerol. CTP + Phosphatidate <=> Diphosphate + CDP-diacylglycerol (R01799, EC 2.7.7.41). Catalysed by phosphatidate cytidylyltransferase: UFO1_2541.
Step 2: CDP-diacylglycerol <=> Phosphatidylserine. CDP-diacylglycerol + L-Serine <=> CMP + Phosphatidylserine (R01800, EC 2.7.8.8). Catalysed by CDP-diacylglycerol---serine O-phosphatidyltransferase: UFO1_2361, UFO1_3542.
Step 3: Phosphatidylserine <=> Phosphatidylethanolamine. Phosphatidylserine <=> Phosphatidylethanolamine + CO2 (R02055, EC 4.1.1.65). Catalysed by phosphatidylserine decarboxylase: UFO1_2362.

Arginine biosynthesis, ornithine => arginine (module M00844, complete in this genome)
Step 1: Carbamoyl phosphate + L-Ornithine <=> L-Citrulline. Carbamoyl phosphate + L-Ornithine <=> Orthophosphate + L-Citrulline (R01398, EC 2.1.3.3). Catalysed by ornithine carbamoyltransferase: UFO1_0618, UFO1_1845.
Step 2: L-Citrulline + L-Aspartate <=> N-(L-Arginino)succinate. ATP + L-Citrulline + L-Aspartate <=> AMP + Diphosphate + N-(L-Arginino)succinate (R01954, EC 6.3.4.5). Catalysed by argininosuccinate synthase: UFO1_0619.
Step 3: N-(L-Arginino)succinate <=> L-Arginine + Fumarate. N-(L-Arginino)succinate <=> Fumarate + L-Arginine (R01086, EC 4.3.2.1). Catalysed by argininosuccinate lyase: UFO1_0620.

Heme biosynthesis, archaea, siroheme => heme (module M00847, complete in this genome)
Step 1: Siroheme <=> 12,18-Didecarboxysiroheme. Siroheme <=> 12,18-Didecarboxysiroheme + 2 CO2 (R12000, EC 4.1.1.111). Catalysed by siroheme decarboxylase: UFO1_3026, UFO1_3027, UFO1_3410, UFO1_3411.
Step 2: 12,18-Didecarboxysiroheme <=> Fe-coproporphyrin III (R12001). Catalysed by Fe-coproporphyrin III synthase: UFO1_4340.
Step 3: Fe-coproporphyrin III <=> Heme. Fe-coproporphyrin III + 2 S-Adenosyl-L-methionine <=> Heme + 2 CO2 + 2 5'-Deoxyadenosine + 2 L-Methionine (R12002, EC 1.3.98.6). Catalysed by AdoMet-dependent heme synthase: UFO1_2676.

GDP-Man biosynthesis, Man => GDP-Man (module M01015, complete in this genome)
Step 1: D-Mannose <=> D-Mannose 6-phosphate. ATP + D-Mannose <=> ADP + D-Mannose 6-phosphate (R01326, EC 2.7.1.1). Catalysed by hexokinase: UFO1_4440.
Step 2: D-Mannose 6-phosphate <=> D-Mannose 1-phosphate (R01818, EC 5.4.2.8). Catalysed by phosphomannomutase: UFO1_4140; phosphomannomutase / phosphoglucomutase: UFO1_0072.
Step 3: D-Mannose 1-phosphate <=> GDP-mannose. GTP + D-Mannose 1-phosphate <=> Diphosphate + GDP-mannose (R00885, EC 2.7.7.13). Catalysed by mannose-1-phosphate guanylyltransferase: UFO1_1096, UFO1_3705; mannose-1-phosphate guanylyltransferase / mannose-6-phosphate isomerase: UFO1_4145.

Polyamine biosynthesis, arginine => ornithine => putrescine (module M00134, complete in this genome)
Step 1: L-Arginine <=> L-Ornithine. L-Arginine + H2O <=> L-Ornithine + Urea (R00551, EC 3.5.3.1). Catalysed by arginase: UFO1_4724.
Step 2: L-Ornithine <=> Putrescine. L-Ornithine <=> Putrescine + CO2 (R00670, EC 4.1.1.17). Catalysed by ornithine decarboxylase: UFO1_4334.

UDP-Gal biosynthesis, Gal => UDP-Gal (module M00554, complete in this genome)
Step 1: alpha-D-Galactose <=> alpha-D-Galactose 1-phosphate. ATP + alpha-D-Galactose <=> ADP + alpha-D-Galactose 1-phosphate (R01092, EC 2.7.1.6). Catalysed by galactokinase: UFO1_2756.
Step 2: alpha-D-Galactose 1-phosphate <=> UDP-alpha-D-galactose. UDP-glucose + alpha-D-Galactose 1-phosphate <=> D-Glucose 1-phosphate + UDP-alpha-D-galactose (R00955, EC 2.7.7.12). Catalysed by UDPglucose--hexose-1-phosphate uridylyltransferase: UFO1_3754.

Phosphate acetyltransferase-acetate kinase pathway, acetyl-CoA => acetate (module M00579, complete in this genome)
Step 1: Acetyl-CoA <=> Acetyl phosphate. Acetyl-CoA + Orthophosphate <=> CoA + Acetyl phosphate (R00230, EC 2.3.1.8). Catalysed by phosphate acetyltransferase: UFO1_3367, UFO1_4039; putative phosphotransacetylase: UFO1_1122, UFO1_2348.
Step 2: Acetyl phosphate <=> Acetate. ATP + Acetate <=> ADP + Acetyl phosphate (R00315, EC 2.7.2.1). Catalysed by acetate kinase: UFO1_2057.

GDP-L-Fuc biosynthesis, GDP-Man => GDP-L-Fuc (module M01016, complete in this genome)
Step 1: GDP-mannose <=> GDP-4-dehydro-6-deoxy-D-mannose. GDP-mannose <=> GDP-4-dehydro-6-deoxy-D-mannose + H2O (R00888, EC 4.2.1.47). Catalysed by GDPmannose 4,6-dehydratase: UFO1_2918, UFO1_2920.
Step 2: GDP-4-dehydro-6-deoxy-D-mannose <=> GDP-L-fucose. GDP-L-fucose + NADP+ <=> GDP-4-dehydro-6-deoxy-D-mannose + NADPH + H+ (R05692, EC 1.1.1.271). Catalysed by GDP-L-fucose synthase: UFO1_1093, UFO1_2917.

UDP-GlcA/GalA biosynthesis, UDP-Glc => UDP-GlcA => UDP-GalA (module M00999, complete in this genome)
Step 1: UDP-glucose <=> UDP-glucuronate. UDP-glucose + H2O + 2 NAD+ <=> UDP-glucuronate + 2 NADH + 2 H+ (R00286, EC 1.1.1.22). Catalysed by UDPglucose 6-dehydrogenase: UFO1_2907, UFO1_4147.
Step 2: UDP-glucuronate <=> UDP-D-galacturonate (R01385, EC 5.1.3.6). Catalysed by UDP-glucuronate 4-epimerase: UFO1_4146.

De novo purine biosynthesis, PRPP + glutamine => IMP (module M00048, partly present)
Step 1: 5-Phospho-alpha-D-ribose 1-diphosphate + L-Glutamine <=> 5-Phosphoribosylamine. 5-Phosphoribosylamine + Diphosphate + L-Glutamate <=> L-Glutamine + 5-Phospho-alpha-D-ribose 1-diphosphate + H2O (R01072, EC 2.4.2.14). Catalysed by amidophosphoribosyltransferase: UFO1_1314.
Step 2: 5-Phosphoribosylamine <=> 5'-Phosphoribosylglycinamide. ATP + 5-Phosphoribosylamine + Glycine <=> ADP + Orthophosphate + 5'-Phosphoribosylglycinamide (R04144, EC 6.3.4.13). Catalysed by phosphoribosylamine---glycine ligase: UFO1_1318.
Step 3: 5'-Phosphoribosylglycinamide <=> 5'-Phosphoribosyl-N-formylglycinamide. 10-Formyltetrahydrofolate + 5'-Phosphoribosylglycinamide <=> Tetrahydrofolate + 5'-Phosphoribosyl-N-formylglycinamide (R04325, EC 2.1.2.2). Catalysed by phosphoribosylglycinamide formyltransferase 1: UFO1_1316.
Step 4: 5'-Phosphoribosyl-N-formylglycinamide <=> 2-(Formamido)-N1-(5'-phosphoribosyl)acetamidine. ATP + 5'-Phosphoribosyl-N-formylglycinamide + L-Glutamine + H2O <=> ADP + Orthophosphate + 2-(Formamido)-N1-(5'-phosphoribosyl)acetamidine + L-Glutamate (R04463, EC 6.3.5.3). Catalysed by phosphoribosylformylglycinamidine synthase: UFO1_0444.
Step 5: 2-(Formamido)-N1-(5'-phosphoribosyl)acetamidine <=> Aminoimidazole ribotide. ATP + 2-(Formamido)-N1-(5'-phosphoribosyl)acetamidine <=> ADP + Orthophosphate + Aminoimidazole ribotide (R04208, EC 6.3.3.1). Catalysed by phosphoribosylformylglycinamidine cyclo-ligase: UFO1_1315.
Step 6: Aminoimidazole ribotide <=> 5-Carboxyamino-1-(5-phospho-D-ribosyl)imidazole. Reaction R07404. No gene is listed for this step.
Step 7: 5-Carboxyamino-1-(5-phospho-D-ribosyl)imidazole <=> 1-(5-Phospho-D-ribosyl)-5-amino-4-imidazolecarboxylate (R07405, EC 5.4.99.18). Catalysed by 5-(carboxyamino)imidazole ribonucleotide mutase: UFO1_1312.
Step 8: 1-(5-Phospho-D-ribosyl)-5-amino-4-imidazolecarboxylate <=> 1-(5'-Phosphoribosyl)-5-amino-4-(N-succinocarboxamide)-imidazole. ATP + 1-(5-Phospho-D-ribosyl)-5-amino-4-imidazolecarboxylate + L-Aspartate <=> ADP + Orthophosphate + 1-(5'-Phosphoribosyl)-5-amino-4-(N-succinocarboxamide)-imidazole (R04591, EC 6.3.2.6). Catalysed by phosphoribosylaminoimidazole-succinocarboxamide synthase: UFO1_1313.
Step 9: 1-(5'-Phosphoribosyl)-5-amino-4-(N-succinocarboxamide)-imidazole <=> 1-(5'-Phosphoribosyl)-5-amino-4-imidazolecarboxamide. 1-(5'-Phosphoribosyl)-5-amino-4-(N-succinocarboxamide)-imidazole <=> Fumarate + 1-(5'-Phosphoribosyl)-5-amino-4-imidazolecarboxamide (R04559, EC 4.3.2.2). Catalysed by adenylosuccinate lyase: UFO1_4538.
Step 10: 1-(5'-Phosphoribosyl)-5-amino-4-imidazolecarboxamide <=> 1-(5'-Phosphoribosyl)-5-formamido-4-imidazolecarboxamide. 10-Formyltetrahydrofolate + 1-(5'-Phosphoribosyl)-5-amino-4-imidazolecarboxamide <=> Tetrahydrofolate + 1-(5'-Phosphoribosyl)-5-formamido-4-imidazolecarboxamide (R04560, EC 2.1.2.3). Catalysed by phosphoribosylaminoimidazolecarboxamide formyltransferase / IMP cyclohydrolase: UFO1_1317.
Step 11: 1-(5'-Phosphoribosyl)-5-formamido-4-imidazolecarboxamide <=> IMP. IMP + H2O <=> 1-(5'-Phosphoribosyl)-5-formamido-4-imidazolecarboxamide (R01127, EC 3.5.4.10). Catalysed by phosphoribosylaminoimidazolecarboxamide formyltransferase / IMP cyclohydrolase: UFO1_1317.

Lysine biosynthesis, succinyl-DAP pathway, aspartate => lysine (module M00016, partly present)
Step 1: L-Aspartate <=> 4-Phospho-L-aspartate. Reaction R00480 (UFO1_0969, UFO1_2183), as in step 1 of module M00017.
Step 2: 4-Phospho-L-aspartate <=> L-Aspartate 4-semialdehyde. Reaction R02291 (UFO1_2184), as in step 2 of module M00017.
Step 3: L-Aspartate 4-semialdehyde <=> (2S,4S)-4-Hydroxy-2,3,4,5-tetrahydrodipicolinate. Reaction R10147 (UFO1_2182, UFO1_3737, UFO1_4667, UFO1_4759), as in step 3 of module M00527.
Step 4: (2S,4S)-4-Hydroxy-2,3,4,5-tetrahydrodipicolinate <=> 2,3,4,5-Tetrahydrodipicolinate. Reaction R04198 (UFO1_2185, UFO1_2739, UFO1_4672), as in step 4 of module M00527. Alternatively: Reaction R04199 (UFO1_2185, UFO1_2739, UFO1_4672), as in step 4 of module M00527.
Step 5: 2,3,4,5-Tetrahydrodipicolinate <=> N-Succinyl-2-L-amino-6-oxoheptanedioate. Reaction R04365. No gene is listed for this step.
Step 6: N-Succinyl-2-L-amino-6-oxoheptanedioate <=> N-Succinyl-LL-2,6-diaminoheptanedioate. N-Succinyl-LL-2,6-diaminoheptanedioate + 2-Oxoglutarate <=> N-Succinyl-2-L-amino-6-oxoheptanedioate + L-Glutamate (R04475, EC 2.6.1.17). Catalysed by acetylornithine/N-succinyldiaminopimelate aminotransferase: UFO1_0617.
Step 7: N-Succinyl-LL-2,6-diaminoheptanedioate <=> LL-2,6-Diaminoheptanedioate. N-Succinyl-LL-2,6-diaminoheptanedioate + H2O <=> Succinate + LL-2,6-Diaminoheptanedioate (R02734, EC 3.5.1.18). Catalysed by succinyl-diaminopimelate desuccinylase: UFO1_0703.
Step 8: LL-2,6-Diaminoheptanedioate <=> meso-2,6-Diaminoheptanedioate. Reaction R02735 (UFO1_1728, UFO1_2400), as in step 6 of module M00527.
Step 9: meso-2,6-Diaminoheptanedioate <=> L-Lysine. Reaction R00451 (UFO1_0996), as in step 7 of module M00527.

Riboflavin biosynthesis, plants and bacteria, GTP => riboflavin/FMN/FAD (module M00125, partly present)
Step 1: GTP <=> 2,5-Diamino-6-(5-phospho-D-ribosylamino)pyrimidin-4(3H)-one. GTP + 4 H2O <=> Formate + 2,5-Diamino-6-(5-phospho-D-ribosylamino)pyrimidin-4(3H)-one + 2 Orthophosphate (R00425, EC 3.5.4.25). Catalysed by 3,4-dihydroxy 2-butanone 4-phosphate synthase / GTP cyclohydrolase II: UFO1_2376.
Step 2: 2,5-Diamino-6-(5-phospho-D-ribosylamino)pyrimidin-4(3H)-one <=> 5-Amino-6-(5'-phosphoribosylamino)uracil. 2,5-Diamino-6-(5-phospho-D-ribosylamino)pyrimidin-4(3H)-one + H2O <=> 5-Amino-6-(5'-phosphoribosylamino)uracil + Ammonia (R03459, EC 3.5.4.26). Catalysed by diaminohydroxyphosphoribosylaminopyrimidine deaminase / 5-amino-6-(5-phosphoribosylamino)uracil reductase: UFO1_2378.
Step 3: 5-Amino-6-(5'-phosphoribosylamino)uracil <=> 5-Amino-6-(5'-phospho-D-ribitylamino)uracil. 5-Amino-6-(5'-phospho-D-ribitylamino)uracil + NADP+ <=> 5-Amino-6-(5'-phosphoribosylamino)uracil + NADPH + H+ (R03458, EC 1.1.1.193). Catalysed by diaminohydroxyphosphoribosylaminopyrimidine deaminase / 5-amino-6-(5-phosphoribosylamino)uracil reductase: UFO1_2378.
Step 4: 5-Amino-6-(5'-phospho-D-ribitylamino)uracil <=> 5-Amino-6-(1-D-ribitylamino)uracil. Reaction R07280. No gene is listed for this step.
Step 5: New starting compound: D-Ribulose 5-phosphate <=> L-3,4-Dihydroxybutan-2-one 4-phosphate. D-Ribulose 5-phosphate <=> L-3,4-Dihydroxybutan-2-one 4-phosphate + Formate (R07281, EC 4.1.99.12). Catalysed by 3,4-dihydroxy 2-butanone 4-phosphate synthase: UFO1_3000; 3,4-dihydroxy 2-butanone 4-phosphate synthase / GTP cyclohydrolase II: UFO1_2376.
Step 6: 5-Amino-6-(1-D-ribitylamino)uracil + L-3,4-Dihydroxybutan-2-one 4-phosphate <=> 6,7-Dimethyl-8-(D-ribityl)lumazine. 5-Amino-6-(1-D-ribitylamino)uracil + L-3,4-Dihydroxybutan-2-one 4-phosphate <=> 6,7-Dimethyl-8-(D-ribityl)lumazine + 2 H2O + Orthophosphate (R04457, EC 2.5.1.78). Catalysed by 6,7-dimethyl-8-ribityllumazine synthase: UFO1_2375.
Step 7: 6,7-Dimethyl-8-(D-ribityl)lumazine <=> Riboflavin. 2 6,7-Dimethyl-8-(D-ribityl)lumazine <=> Riboflavin + 5-Amino-6-(1-D-ribitylamino)uracil (R00066, EC 2.5.1.9). Catalysed by riboflavin synthase: UFO1_2377.
Step 8: Riboflavin <=> FMN. ATP + Riboflavin <=> ADP + FMN (R00549, EC 2.7.1.26). Catalysed by riboflavin kinase / FMN adenylyltransferase: UFO1_2196.
Step 9: FMN <=> FAD. ATP + FMN <=> Diphosphate + FAD (R00161, EC 2.7.7.2). Catalysed by riboflavin kinase / FMN adenylyltransferase: UFO1_2196.

KDO2-lipid A biosynthesis, Raetz pathway, LpxL-LpxM type (module M00060, partly present)
Step 1: UDP-N-acetyl-alpha-D-glucosamine <=> UDP-3-O-(3-hydroxytetradecanoyl)-N-acetylglucosamine. (3R)-3-Hydroxytetradecanoyl-[acyl-carrier protein] + UDP-N-acetyl-alpha-D-glucosamine <=> Acyl-carrier protein + UDP-3-O-(3-hydroxytetradecanoyl)-N-acetylglucosamine (R04567, EC 2.3.1.129). Catalysed by UDP-N-acetylglucosamine acyltransferase: UFO1_4223.
Step 2: UDP-3-O-(3-hydroxytetradecanoyl)-N-acetylglucosamine <=> UDP-3-O-(3-hydroxytetradecanoyl)-D-glucosamine. UDP-3-O-(3-hydroxytetradecanoyl)-N-acetylglucosamine + H2O <=> UDP-3-O-(3-hydroxytetradecanoyl)-D-glucosamine + Acetate (R04587, EC 3.5.1.108). Catalysed by UDP-3-O-[3-hydroxymyristoyl] N-acetylglucosamine deacetylase: UFO1_4225.
Step 3: UDP-3-O-(3-hydroxytetradecanoyl)-D-glucosamine <=> UDP-2,3-bis(3-hydroxytetradecanoyl)glucosamine. UDP-3-O-(3-hydroxytetradecanoyl)-D-glucosamine + (3R)-3-Hydroxytetradecanoyl-[acyl-carrier protein] <=> UDP-2,3-bis(3-hydroxytetradecanoyl)glucosamine + Acyl-carrier protein (R04550, EC 2.3.1.191). Catalysed by UDP-3-O-[3-hydroxymyristoyl] glucosamine N-acyltransferase: UFO1_4230.
Step 4: UDP-2,3-bis(3-hydroxytetradecanoyl)glucosamine <=> Lipid X. UDP-2,3-bis(3-hydroxytetradecanoyl)glucosamine + H2O <=> UMP + Lipid X (R04549, EC 3.6.1.54). Catalysed by UDP-2,3-diacylglucosamine hydrolase: UFO1_4222.
Step 5: UDP-2,3-bis(3-hydroxytetradecanoyl)glucosamine + Lipid X <=> Lipid A disaccharide. UDP-2,3-bis(3-hydroxytetradecanoyl)glucosamine + Lipid X <=> UDP + Lipid A disaccharide (R04606, EC 2.4.1.182). Catalysed by lipid-A-disaccharide synthase: UFO1_4221.
Step 6: Lipid A disaccharide <=> 2,3,2'3'-Tetrakis(3-hydroxytetradecanoyl)-D-glucosaminyl-1,6-beta-D-glucosamine 1,4'-bisphosphate. ATP + Lipid A disaccharide <=> ADP + 2,3,2'3'-Tetrakis(3-hydroxytetradecanoyl)-D-glucosaminyl-1,6-beta-D-glucosamine 1,4'-bisphosphate (R04657, EC 2.7.1.130). Catalysed by tetraacyldisaccharide 4'-kinase: UFO1_4218.
Step 7: 2,3,2'3'-Tetrakis(3-hydroxytetradecanoyl)-D-glucosaminyl-1,6-beta-D-glucosamine 1,4'-bisphosphate <=> 3-Deoxy-D-manno-octulosonyl-lipid IV(A). 2,3,2'3'-Tetrakis(3-hydroxytetradecanoyl)-D-glucosaminyl-1,6-beta-D-glucosamine 1,4'-bisphosphate + CMP-3-deoxy-D-manno-octulosonate <=> 3-Deoxy-D-manno-octulosonyl-lipid IV(A) + CMP (R04658, EC 2.4.99.12). Catalysed by 3-deoxy-D-manno-octulosonic-acid transferase: UFO1_4219.
Step 8: 3-Deoxy-D-manno-octulosonyl-lipid IV(A) <=> KDO2-lipid IVA. 3-Deoxy-D-manno-octulosonyl-lipid IV(A) + CMP-3-deoxy-D-manno-octulosonate <=> KDO2-lipid IVA + CMP (R05074, EC 2.4.99.13). Catalysed by 3-deoxy-D-manno-octulosonic-acid transferase: UFO1_4219.
Step 9: KDO2-lipid IVA <=> Lauroyl-KDO2-lipid IV(A). Reaction R05146. No gene is listed for this step.
Step 10: Lauroyl-KDO2-lipid IV(A) <=> KDO2-lipid A. Reaction R05075. No gene is listed for this step.

Pimeloyl-ACP biosynthesis, BioC-BioH pathway, malonyl-ACP => pimeloyl-ACP (module M00572, partly present)
Step 1: Malonyl-[acyl-carrier protein] <=> Malonyl-[acp] methyl ester. S-Adenosyl-L-methionine + Malonyl-[acyl-carrier protein] <=> S-Adenosyl-L-homocysteine + Malonyl-[acp] methyl ester (R09543, EC 2.1.1.197). Catalysed by malonyl-CoA O-methyltransferase: UFO1_1243.
Step 2: Malonyl-[acp] methyl ester <=> 3-Ketoglutaryl-[acp] methyl ester. Malonyl-[acp] methyl ester + Malonyl-[acyl-carrier protein] <=> 3-Ketoglutaryl-[acp] methyl ester + CO2 + Acyl-carrier protein (R10115, EC 2.3.1.179). Catalysed by 3-oxoacyl-[acyl-carrier-protein] synthase II: UFO1_1148, UFO1_2068.
Step 3: 3-Ketoglutaryl-[acp] methyl ester <=> 3-Hydroxyglutaryl-[acp] methyl ester. 3-Ketoglutaryl-[acp] methyl ester + NADPH + H+ <=> 3-Hydroxyglutaryl-[acp] methyl ester + NADP+ (R10116, EC 1.1.1.100). Catalysed by 3-oxoacyl-[acyl-carrier protein] reductase: UFO1_1421, UFO1_2065, UFO1_3687, UFO1_3728.
Step 4: 3-Hydroxyglutaryl-[acp] methyl ester <=> Enoylglutaryl-[acp] methyl ester. 3-Hydroxyglutaryl-[acp] methyl ester <=> Enoylglutaryl-[acp] methyl ester + H2O (R10117, EC 4.2.1.59). Catalysed by 3-hydroxyacyl-[acyl-carrier-protein] dehydratase: UFO1_3284, UFO1_4224.
Step 5: Enoylglutaryl-[acp] methyl ester <=> Glutaryl-[acp] methyl ester. Reaction R10118. No gene is listed for this step.
Step 6: Glutaryl-[acp] methyl ester <=> 3-Ketopimeloyl-[acp] methyl ester. Glutaryl-[acp] methyl ester + Malonyl-[acyl-carrier protein] <=> 3-Ketopimeloyl-[acp] methyl ester + CO2 + Acyl-carrier protein (R10119, EC 2.3.1.179). Catalysed by 3-oxoacyl-[acyl-carrier-protein] synthase II: UFO1_1148, UFO1_2068.
Step 7: 3-Ketopimeloyl-[acp] methyl ester <=> 3-Hydroxypimeloyl-[acp] methyl ester. 3-Ketopimeloyl-[acp] methyl ester + NADPH + H+ <=> 3-Hydroxypimeloyl-[acp] methyl ester + NADP+ (R10120, EC 1.1.1.100). Catalysed by 3-oxoacyl-[acyl-carrier protein] reductase: UFO1_1421, UFO1_2065, UFO1_3687, UFO1_3728.
Step 8: 3-Hydroxypimeloyl-[acp] methyl ester <=> Enoylpimeloyl-[acp] methyl ester. 3-Hydroxypimeloyl-[acp] methyl ester <=> Enoylpimeloyl-[acp] methyl ester + H2O (R10121, EC 4.2.1.59). Catalysed by 3-hydroxyacyl-[acyl-carrier-protein] dehydratase: UFO1_3284, UFO1_4224.
Step 9: Enoylpimeloyl-[acp] methyl ester <=> Pimeloyl-[acyl-carrier protein] methyl ester. Reaction R10122. No gene is listed for this step.
Step 10: Pimeloyl-[acyl-carrier protein] methyl ester <=> Pimeloyl-[acyl-carrier protein]. Pimeloyl-[acyl-carrier protein] methyl ester + H2O <=> Pimeloyl-[acyl-carrier protein] + Methanol (R09725, EC 3.1.1.85). Catalysed by pimeloyl-[acyl-carrier protein] methyl ester esterase: UFO1_1242.

Thiamine biosynthesis, prokaryotes, AIR (+ DXP/tyrosine) => TMP/TPP (module M00127, partly present)
Step 1: Sulfur-carrier protein <=> Adenylyl-[sulfur-carrier protein]. Sulfur-carrier protein + ATP <=> Adenylyl-[sulfur-carrier protein] + Diphosphate (R07459, EC 2.7.7.73). Catalysed by sulfur carrier protein ThiS adenylyltransferase: UFO1_1305.
Step 2: Adenylyl-[sulfur-carrier protein] <=> Thiocarboxy-[sulfur-carrier protein]. Reaction R07461. No gene is listed for this step.
Step 3: New starting compound: L-Tyrosine <=> Iminoglycine. L-Tyrosine + S-Adenosyl-L-methionine + Reduced acceptor <=> Iminoglycine + 4-Cresol + 5'-Deoxyadenosine + L-Methionine + Acceptor (R10246, EC 4.1.99.19). Catalysed by 2-iminoacetate synthase: UFO1_1304, UFO1_1515.
Step 4: 1-Deoxy-D-xylulose 5-phosphate + Iminoglycine + Thiocarboxy-[sulfur-carrier protein] <=> 2-[(2R,5Z)-2-Carboxy-4-methylthiazol-5(2H)-ylidene]ethyl phosphate. 1-Deoxy-D-xylulose 5-phosphate + Iminoglycine + Thiocarboxy-[sulfur-carrier protein] <=> 2-[(2R,5Z)-2-Carboxy-4-methylthiazol-5(2H)-ylidene]ethyl phosphate + Sulfur-carrier protein + 2 H2O (R10247, EC 2.8.1.10). Catalysed by thiazole synthase: UFO1_1303.
Step 5: 2-[(2R,5Z)-2-Carboxy-4-methylthiazol-5(2H)-ylidene]ethyl phosphate <=> 2-(2-Carboxy-4-methylthiazol-5-yl)ethyl phosphate. Reaction R09977. No gene is listed for this step.
Step 6: New starting compound: Aminoimidazole ribotide <=> 4-Amino-2-methyl-5-(phosphooxymethyl)pyrimidine. Aminoimidazole ribotide + S-Adenosyl-L-methionine <=> 4-Amino-2-methyl-5-(phosphooxymethyl)pyrimidine + 5'-Deoxyadenosine + L-Methionine + Formate + CO (R03472, EC 4.1.99.17). Catalysed by phosphomethylpyrimidine synthase: UFO1_1307.
Step 7: 4-Amino-2-methyl-5-(phosphooxymethyl)pyrimidine <=> 4-Amino-5-hydroxymethyl-2-methylpyrimidine diphosphate. Reaction R04509 (UFO1_3220), as in step 3 of module M00899.
Step 8: 4-Amino-5-hydroxymethyl-2-methylpyrimidine diphosphate + 2-(2-Carboxy-4-methylthiazol-5-yl)ethyl phosphate <=> Thiamin monophosphate. 4-Amino-5-hydroxymethyl-2-methylpyrimidine diphosphate + 2-(2-Carboxy-4-methylthiazol-5-yl)ethyl phosphate <=> Thiamin monophosphate + Diphosphate + CO2 (R10712, EC 2.5.1.3). Catalysed by thiamine-phosphate pyrophosphorylase: UFO1_1306, UFO1_3217.
Step 9: Thiamin monophosphate <=> Thiamin diphosphate. ATP + Thiamin monophosphate <=> ADP + Thiamin diphosphate (R00617, EC 2.7.4.16). Catalysed by thiamine-monophosphate kinase: UFO1_1276.

Heme biosynthesis, plants and bacteria, glutamate => heme (module M00121, partly present)
Step 1: L-Glutamate <=> L-Glutamyl-tRNA(Glu). tRNA(Glu) + L-Glutamate + ATP <=> L-Glutamyl-tRNA(Glu) + Diphosphate + AMP (R05578, EC 6.1.1.24). Catalysed by nondiscriminating glutamyl-tRNA synthetase: UFO1_0540.
Step 2: L-Glutamyl-tRNA(Glu) <=> (S)-4-Amino-5-oxopentanoate. L-Glutamyl-tRNA(Glu) + NADPH + H+ <=> (S)-4-Amino-5-oxopentanoate + tRNA(Glu) + NADP+ (R04109, EC 1.2.1.70). Catalysed by glutamyl-tRNA reductase: UFO1_0016.
Step 3: (S)-4-Amino-5-oxopentanoate <=> 5-Aminolevulinate. 5-Aminolevulinate <=> (S)-4-Amino-5-oxopentanoate (R02272, EC 5.4.3.8). Catalysed by glutamate-1-semialdehyde 2,1-aminomutase: UFO1_0020.
Step 4: 5-Aminolevulinate <=> Porphobilinogen. 2 5-Aminolevulinate <=> Porphobilinogen + 2 H2O (R00036, EC 4.2.1.24). Catalysed by porphobilinogen synthase: UFO1_0019.
Step 5: Porphobilinogen <=> Hydroxymethylbilane. 4 Porphobilinogen + H2O <=> Hydroxymethylbilane + 4 Ammonia (R00084, EC 2.5.1.61). Catalysed by hydroxymethylbilane synthase: UFO1_0017.
Step 6: Hydroxymethylbilane <=> Uroporphyrinogen III. Hydroxymethylbilane <=> Uroporphyrinogen III + H2O (R03165, EC 4.2.1.75). Catalysed by uroporphyrinogen III methyltransferase / synthase: UFO1_0018.
Step 7: Uroporphyrinogen III <=> Coproporphyrinogen III. Uroporphyrinogen III <=> Coproporphyrinogen III + 4 CO2 (R03197, EC 4.1.1.37). Catalysed by uroporphyrinogen decarboxylase: UFO1_2826.
Step 8: Coproporphyrinogen III <=> Protoporphyrinogen IX. Reaction R03220 or R06895. No gene is listed for this step.
Step 9: Protoporphyrinogen IX <=> Protoporphyrin. Reaction R03222 or R09489 or R12605. No gene is listed for this step.
Step 10: Protoporphyrin <=> Heme. Reaction R00310. No gene is listed for this step.

Cobalamin biosynthesis, aerobic, uroporphyrinogen III => precorrin 2 => cobyrinate a,c-diamide (module M00925, partly present)
Step 1: Uroporphyrinogen III <=> Precorrin 2. Reaction R03194 (UFO1_0018), as in step 1 of module M00924.
Step 2: Precorrin 2 <=> Precorrin 3A. S-Adenosyl-L-methionine + Precorrin 2 <=> S-Adenosyl-L-homocysteine + Precorrin 3A + H+ (R03948, EC 2.1.1.130). Catalysed by precorrin-2/cobalt-factor-2 C20-methyltransferase: UFO1_1018.
Step 3: Precorrin 3A <=> Precorrin 3B. Reaction R05217. No gene is listed for this step.
Step 4: Precorrin 3B <=> Precorrin 4. S-Adenosyl-L-methionine + Precorrin 3B <=> S-Adenosyl-L-homocysteine + Precorrin 4 (R05180, EC 2.1.1.131). Catalysed by precorrin-3B C17-methyltransferase / cobalt-factor III methyltransferase: UFO1_2216.
Step 5: Precorrin 4 <=> Precorrin 5. S-Adenosyl-L-methionine + Precorrin 4 <=> S-Adenosyl-L-homocysteine + Precorrin 5 (R05181, EC 2.1.1.133). Catalysed by precorrin-4/cobalt-precorrin-4 C11-methyltransferase: UFO1_2218.
Step 6: Precorrin 5 <=> Precorrin 6X. Reaction R05219. No gene is listed for this step.
Step 7: Precorrin 6X <=> Precorrin 6Y. Precorrin 6Y + NADP+ <=> Precorrin 6X + NADPH + H+ (R05150, EC 1.3.1.54). Catalysed by precorrin-6A/cobalt-precorrin-6A reductase: UFO1_2215.
Step 8: Precorrin 6Y <=> Precorrin 8X. Reaction R05149. No gene is listed for this step.
Step 9: Precorrin 8X <=> Hydrogenobyrinate (R05177, EC 5.4.99.61). Catalysed by precorrin-8X/cobalt-precorrin-8 methylmutase: UFO1_2214.
Step 10: Hydrogenobyrinate <=> Hydrogenobyrinate a,c diamide. Hydrogenobyrinate + 2 L-Glutamine + 2 ATP + 2 H2O <=> Hydrogenobyrinate a,c diamide + 2 Orthophosphate + 2 L-Glutamate + 2 ADP (R05224, EC 6.3.5.9). Catalysed by cobyrinic acid a,c-diamide synthase: UFO1_2213.
Step 11: Hydrogenobyrinate a,c diamide <=> Cob(II)yrinate a,c diamide. Reaction R05227. No gene is listed for this step.

Shikimate pathway, phosphoenolpyruvate + erythrose-4P => chorismate (module M00022, partly present)
Step 1: Phosphoenolpyruvate + D-Erythrose 4-phosphate <=> 2-Dehydro-3-deoxy-D-arabino-heptonate 7-phosphate. Phosphoenolpyruvate + D-Erythrose 4-phosphate + H2O <=> 2-Dehydro-3-deoxy-D-arabino-heptonate 7-phosphate + Orthophosphate (R01826, EC 2.5.1.54). Catalysed by 3-deoxy-7-phosphoheptulonate synthase: UFO1_1512, UFO1_2019, UFO1_2800.
Step 2: 2-Dehydro-3-deoxy-D-arabino-heptonate 7-phosphate <=> 3-Dehydroquinate. 2-Dehydro-3-deoxy-D-arabino-heptonate 7-phosphate <=> 3-Dehydroquinate + Orthophosphate (R03083, EC 4.2.3.4). Catalysed by 3-dehydroquinate synthase: UFO1_2234.
Step 3: 3-Dehydroquinate <=> 3-Dehydroshikimate. 3-Dehydroquinate <=> 3-Dehydroshikimate + H2O (R03084, EC 4.2.1.10). Catalysed by 3-dehydroquinate dehydratase II: UFO1_1938.
Step 4: 3-Dehydroshikimate <=> Shikimate. Reaction R02413. No gene is listed for this step.
Step 5: Shikimate <=> Shikimate 3-phosphate. ATP + Shikimate <=> ADP + Shikimate 3-phosphate (R02412, EC 2.7.1.71). Catalysed by shikimate kinase: UFO1_2235, UFO1_2802.
Step 6: Shikimate 3-phosphate <=> 5-O-(1-Carboxyvinyl)-3-phosphoshikimate. Phosphoenolpyruvate + Shikimate 3-phosphate <=> Orthophosphate + 5-O-(1-Carboxyvinyl)-3-phosphoshikimate (R03460, EC 2.5.1.19). Catalysed by 3-phosphoshikimate 1-carboxyvinyltransferase: UFO1_2020.
Step 7: 5-O-(1-Carboxyvinyl)-3-phosphoshikimate <=> Chorismate. 5-O-(1-Carboxyvinyl)-3-phosphoshikimate <=> Chorismate + Orthophosphate (R01714, EC 4.2.3.5). Catalysed by chorismate synthase: UFO1_2801.

De novo pyrimidine biosynthesis, glutamine (+ PRPP) => UMP (module M00051, partly present)
Step 1: L-Glutamine <=> Carbamoyl phosphate. 2 ATP + L-Glutamine + HCO3- + H2O <=> 2 ADP + Orthophosphate + L-Glutamate + Carbamoyl phosphate (R00575, EC 6.3.5.5). Catalysed by carbamoyl-phosphate synthase large subunit: UFO1_1604; carbamoyl-phosphate synthase small subunit: UFO1_1603.
Step 2: Carbamoyl phosphate <=> N-Carbamoyl-L-aspartate. Carbamoyl phosphate + L-Aspartate <=> Orthophosphate + N-Carbamoyl-L-aspartate (R01397, EC 2.1.3.2). Catalysed by aspartate carbamoyltransferase catalytic subunit: UFO1_1601.
Step 3: N-Carbamoyl-L-aspartate <=> (S)-Dihydroorotate. (S)-Dihydroorotate + H2O <=> N-Carbamoyl-L-aspartate (R01993, EC 3.5.2.3). Catalysed by dihydroorotase: UFO1_1602, UFO1_3211.
Step 4: (S)-Dihydroorotate <=> Orotate. (S)-Dihydroorotate + NAD+ <=> Orotate + H+ + NADH (R01869, EC 1.3.1.14). Catalysed by dihydroorotate dehydrogenase electron transfer subunit: UFO1_1605; dihydroorotate dehydrogenase (NAD+) catalytic subunit: UFO1_1606.
Step 5: Orotate + 5-Phospho-alpha-D-ribose 1-diphosphate <=> Orotidine 5'-phosphate. Orotidine 5'-phosphate + Diphosphate <=> Orotate + 5-Phospho-alpha-D-ribose 1-diphosphate (R01870, EC 2.4.2.10). Catalysed by orotate phosphoribosyltransferase: UFO1_1608.
Step 6: Orotidine 5'-phosphate <=> UMP. Orotidine 5'-phosphate <=> UMP + CO2 (R00965, EC 4.1.1.23). Catalysed by orotidine-5'-phosphate decarboxylase: UFO1_1607.

Reductive acetyl-CoA pathway (Wood-Ljungdahl pathway) (module M00377, partly present)
Step 1: CO2 <=> CO. CO + H2O + 2 Oxidized ferredoxin <=> CO2 + 2 Reduced ferredoxin + 2 H+ (R07157, EC 1.2.7.4). Catalysed by anaerobic carbon-monoxide dehydrogenase catalytic subunit: UFO1_0648, UFO1_2774.
Step 2: From the substrate of step 1: CO2 <=> Formate. CO2 + Hydrogen <=> Formate (R12754, EC 1.17.98.5, 1.17.98.-). Catalysed by iron hydrogenase HydA2: UFO1_1823.
Step 3: Formate + Tetrahydrofolate <=> 10-Formyltetrahydrofolate. Reaction R00943 (UFO1_3017, UFO1_4411), as in step 4 of module M00140.
